Monobactam biosynthesis - Methanosarcina barkeri 227
KEGG pathway mbar00261
Organism: Methanosarcina barkeri 227 (Prokaryotes > Archaea > Methanobacteriota > Methanosarcina)
Derived from the reference map by orthology, which does not show that the pathway is active here.
Class: Metabolism > Biosynthesis of other secondary metabolites

Monobactams are beta-lactam antibiotics containing a monocyclic beta-lactam nucleus, which is structurally different from penicillin and cephalosporin core structures with another fused ring. This diagram shows biosynthesis of nocardicin A, a naturally occurring monobactam, via the pentapeptide formed by condensation of L-4-hydroxyphenylglycine (L-pHPG), L-arginine and L-serine. Other naturally occurring monobactams are also shown but the biosynthetic pathway is not yet fully characterized. Sulfazecin and other 3-aminomonobactamic acid derivatives are derived from serine or threonine, and tabtoxinine-beta-lactam is a phytotoxin. Aztreonam, a synthetic monobactam originally isolated as SQ 26,180 from Chromobacterium violaceum, is the first clinically used monobactam.

## Reactions
L-Aspartate => 4-Phospho-L-aspartate. ATP + L-Aspartate <=> ADP + 4-Phospho-L-aspartate (R00480, EC 2.7.2.4). Catalysed by aspartate kinase: MSBR2_2245.
Pyruvate + L-Aspartate 4-semialdehyde => (2S,4S)-4-Hydroxy-2,3,4,5-tetrahydrodipicolinate. L-Aspartate 4-semialdehyde + Pyruvate <=> (2S,4S)-4-Hydroxy-2,3,4,5-tetrahydrodipicolinate + H2O (R10147, EC 4.3.3.7). Catalysed by 4-hydroxy-tetrahydrodipicolinate synthase: MSBR2_3362.
(2S,4S)-4-Hydroxy-2,3,4,5-tetrahydrodipicolinate => 2,3,4,5-Tetrahydrodipicolinate. 2,3,4,5-Tetrahydrodipicolinate + NAD+ + H2O <=> (2S,4S)-4-Hydroxy-2,3,4,5-tetrahydrodipicolinate + NADH + H+ (R04198, EC 1.17.1.8). Catalysed by 4-hydroxy-tetrahydrodipicolinate reductase: MSBR2_3361.
(2S,4S)-4-Hydroxy-2,3,4,5-tetrahydrodipicolinate => 2,3,4,5-Tetrahydrodipicolinate. 2,3,4,5-Tetrahydrodipicolinate + NADP+ + H2O <=> (2S,4S)-4-Hydroxy-2,3,4,5-tetrahydrodipicolinate + NADPH + H+ (R04199, EC 1.17.1.8). Catalysed by 4-hydroxy-tetrahydrodipicolinate reductase: MSBR2_3361.

## Other genes on the map
MSBR2_2094: Aspartate-semialdehyde dehydrogenase [K00133; EC 1.2.1.11]
